Exchange/demand reaction in Clostridium botulinum A str. ATCC 3502
Subsystem of AGORA 1.03 Clostridium botulinum A str. ATCC 3502, a genome-scale metabolic model of Clostridium botulinum A str. ATCC 3502. It holds 177 reactions and 120 genes.

- ATP + H2O => ADP + H+ + phosphate in the cytosol. Demand for ATP, Cytosolic, encoded by (g.1398.peg.3020 or g.1398.peg.220) or g.1398.peg.235.
- => DNA replication in the cytosol. DNA replication, encoded by g.1398.peg.1770 and (g.1398.peg.687 or g.1398.peg.3616 or g.1398.peg.2233 or g.1398.peg.128) and (g.1398.peg.2973 or g.1398.peg.2483) and g.1398.peg.2054 and g.1398.peg.3566 and g.1398.peg.1406 and (g.1398.peg.2036 or g.1398.peg.2173) and g.1398.peg.1768 and g.1398.peg.439 and g.1398.peg.593 and unknown genes and g.1398.peg.2475 and g.1398.peg.2481 and g.1398.peg.2012 and unknown gene and (g.1398.peg.2049 or g.1398.peg.1260) and g.1398.peg.3035 and g.1398.peg.1982 and g.1398.peg.2827 and g.1398.peg.3447 and g.1398.peg.1145 and g.1398.peg.1766.
- => Protein biosynthesis in the cytosol. Protein biosynthesis, encoded by g.1398.peg.2616 and g.1398.peg.2659 and g.1398.peg.261 and g.1398.peg.973 and g.1398.peg.2464 and g.1398.peg.1650 and g.1398.peg.2976 and (g.1398.peg.3294 or g.1398.peg.117) and g.1398.peg.2161 and g.1398.peg.1362 and g.1398.peg.1688 and g.1398.peg.2972 and g.1398.peg.2674 and g.1398.peg.512 and g.1398.peg.2284 and g.1398.peg.1380 and g.1398.peg.2675 and unknown gene and g.1398.peg.2071 and g.1398.peg.2926 and g.1398.peg.2986 and g.1398.peg.2364 and g.1398.peg.2163 and g.1398.peg.2600 and (g.1398.peg.156 or g.1398.peg.2342) and g.1398.peg.2679 and g.1398.peg.2890 and g.1398.peg.2737 and g.1398.peg.2463 and g.1398.peg.1433 and g.1398.peg.3314 and g.1398.peg.2790 and g.1398.peg.2899 and unknown gene and g.1398.peg.2473 and g.1398.peg.2831 and g.1398.peg.3380 and g.1398.peg.2351 and g.1398.peg.2801 and g.1398.peg.2712 and g.1398.peg.2781 and g.1398.peg.2742 and g.1398.peg.2453 and g.1398.peg.2139 and g.1398.peg.3482 and g.1398.peg.2171 and g.1398.peg.1583 and g.1398.peg.954 and g.1398.peg.2769 and g.1398.peg.2868 and g.1398.peg.1673 and g.1398.peg.1000 and g.1398.peg.2334 and g.1398.peg.2771 and g.1398.peg.2951 and g.1398.peg.2551 and g.1398.peg.2433 and g.1398.peg.2767 and g.1398.peg.2689 and (g.1398.peg.2957 or g.1398.peg.2072) and g.1398.peg.2105 and g.1398.peg.2956 and g.1398.peg.2031 and g.1398.peg.2045 and g.1398.peg.2295 and (g.1398.peg.2751 or g.1398.peg.335) and g.1398.peg.2575 and unknown gene and g.1398.peg.2653 and g.1398.peg.2667 and g.1398.peg.2566 and g.1398.peg.2055 and g.1398.peg.2709 and g.1398.peg.2901 and g.1398.peg.2335 and g.1398.peg.2076 and g.1398.peg.2287.
- => RNA transcription in the cytosol. RNA transcription, encoded by g.1398.peg.1845 and g.1398.peg.1658 and unknown gene and g.1398.peg.1616 and g.1398.peg.2322 and g.1398.peg.852 and (g.1398.peg.2356 or g.1398.peg.3222) and g.1398.peg.2897 and g.1398.peg.2077 and unknown gene and (g.1398.peg.1457 or g.1398.peg.2329) and g.1398.peg.1760 and g.1398.peg.2647.
Boundary reactions, cytosol, leaves the system: 5-deoxyribose; 5-Methylthio-D-ribose; glycolaldehyde; 5-Deoxyadenosine; L-homocysteine.
Boundary reactions, cytosol, both ways: 4,5-dihydroxy-2,3-pentanedione; Produced biomass; Peptidoglycan polymer (n-1 subunits); Reduced glutathione; Ubiquinone-8.
Boundary reactions, extracellular space, both ways: 1,2-Diacyl-sn-glycerol (dioctadecanoyl, n-C18:0); 1,5-Diaminopentane; meso-2,6-Diaminoheptanedioate; 2-Dehydro-3-deoxy-D-gluconate; 4-Aminobenzoate; 4-hydroxyphenylacetate; L-cysteate(1-); acetate; acetaldehyde; N-acetyl-D-glucosamine; Adenosine; Adenosylcobalamin; L-alanine; L-alanyl-L-aspartate; L-alanyl-L-glutamine; L-alanyl-L-glutamate; L-alanylglycine; L-alanyl-L-histidine; L-alanyl-L-leucine; L-alanyl-L-threonine; Allantoin; AMP; L-arabinose; Arbutin; L-argininium(1+); Arsenobetaine; L-asparagine; arsenite; arsenate; L-aspartate(1-); Biotin; butanol; butyrate; butanesulfonate; calcium(2+); Cob(I)alamin; Cob(II)alamin; Cadmium; cellobiose; L-cysteinylglycine; Choline; Citrate; Chloride; carbon dioxide; Co2+; chromate; cytosine; Cu2+; L-cysteine; Cytidine; 2-deoxyadenosine; Deoxycytidine; Deoxyguanosine; Deoxyinosine; 2-deoxy-D-ribose; Deoxyuridine; ethanesulfonate; ethanol; Fe2+; Fe3+; Formate; D-Fructose; galactitol; D-Glucosamine; glycolaldehyde; D-glucose; L-glutamine; L-glutamate(1-); Glycine; Glycyl-L-asparagine; Glycyl-L-aspartate; glycine betaine; Glycerol; Glycerol 3-phosphate; Gly-Cys; Glycyl-L-glutamine; Glycyl-L-glutamate; Glycylleucine; Glycyl-L-methionine; Glycylphenylalanine; Glycylproline; Glycyl-L-tyrosine; Guanine; proton; Hydrogen; Water; hexanesulfonate; Hg2+; L-histidine; Hypoxanthine; L-isoleucine; Indole; Indolepropionate; Inosine; Isethionic acid; Isobutyrate, 2-Methylpropanoate; Isocaproate; Isovalerate, 3-Methylbutanoate; potassium; (R)-lactate; (S)-lactate; L-leucine; L-lysinium(1+); Maltose; Maltohexaose; maltotriose; D-Mannose; D-Methionine; L-methionine; L-methionyl-L-alanine; L-methionine-R-sulfoxide; L-Methionine Sulfoxide; magnesium; Mn2+; D-Mannitol; 3-(n-Morpholino)Propanesulfonic Acid; Menaquinone 7; methanesulfonate; Sodium; Nicotinate; Ammonium; Nitrate; O2; Ornithine; Lead; L-phenylalanine; keto-phenylpyruvate; hydrogenphosphate; propionate; Phenylpropanoate; L-proline; Putrescine; Pyridoxamine; Pyridoxal; Pyridoxine; Ubiquinone-8; (R)-3-(4-Hydroxyphenyl)propionate; D-ribose; Riboflavin; Salicin; D-glucitol; L-serine; Siroheme; sulfate; Spermidine; Sucrose; sulfoacetate; Taurine; Thiamin; L-threonine.
Boundary reactions, extracellular space, both ways: Thymidine; trimethylamine; Trehalose; L-tryptophan; tryptaminium; tyraminium; L-tyrosine; uracil; Uridine; L-valine; Xanthine; aldehydo-D-xylose; Zinc.

Genes: g.1398.peg.3020, g.1398.peg.220, g.1398.peg.235, g.1398.peg.1770, g.1398.peg.687, g.1398.peg.3616, g.1398.peg.2233, g.1398.peg.128, g.1398.peg.2973, g.1398.peg.2483, g.1398.peg.2054, g.1398.peg.3566, g.1398.peg.1406, g.1398.peg.2036, g.1398.peg.2173, g.1398.peg.1768, g.1398.peg.439, g.1398.peg.593, g.1398.peg.2475, g.1398.peg.2481, g.1398.peg.2012, g.1398.peg.2049, g.1398.peg.1260, g.1398.peg.3035, g.1398.peg.1982, g.1398.peg.2827, g.1398.peg.3447, g.1398.peg.1145, g.1398.peg.1766, g.1398.peg.2616, g.1398.peg.2659, g.1398.peg.261, g.1398.peg.973, g.1398.peg.2464, g.1398.peg.1650, g.1398.peg.2976, g.1398.peg.3294, g.1398.peg.117, g.1398.peg.2161, g.1398.peg.1362, g.1398.peg.1688, g.1398.peg.2972, g.1398.peg.2674, g.1398.peg.512, g.1398.peg.2284, g.1398.peg.1380, g.1398.peg.2675, g.1398.peg.2071, g.1398.peg.2926, g.1398.peg.2986, g.1398.peg.2364, g.1398.peg.2163, g.1398.peg.2600, g.1398.peg.156, g.1398.peg.2342, g.1398.peg.2679, g.1398.peg.2890, g.1398.peg.2737, g.1398.peg.2463, g.1398.peg.1433, g.1398.peg.3314, g.1398.peg.2790, g.1398.peg.2899, g.1398.peg.2473, g.1398.peg.2831, g.1398.peg.3380, g.1398.peg.2351, g.1398.peg.2801, g.1398.peg.2712, g.1398.peg.2781, g.1398.peg.2742, g.1398.peg.2453, g.1398.peg.2139, g.1398.peg.3482, g.1398.peg.2171, g.1398.peg.1583, g.1398.peg.954, g.1398.peg.2769, g.1398.peg.2868, g.1398.peg.1673, g.1398.peg.1000, g.1398.peg.2334, g.1398.peg.2771, g.1398.peg.2951, g.1398.peg.2551, g.1398.peg.2433, g.1398.peg.2767, g.1398.peg.2689, g.1398.peg.2957, g.1398.peg.2072, g.1398.peg.2105, g.1398.peg.2956, g.1398.peg.2031, g.1398.peg.2045, g.1398.peg.2295, g.1398.peg.2751, g.1398.peg.335, g.1398.peg.2575, g.1398.peg.2653, g.1398.peg.2667, g.1398.peg.2566, g.1398.peg.2055, g.1398.peg.2709, g.1398.peg.2901, g.1398.peg.2335, g.1398.peg.2076, g.1398.peg.2287, g.1398.peg.1845, g.1398.peg.1658, g.1398.peg.1616, g.1398.peg.2322, g.1398.peg.852, g.1398.peg.2356, g.1398.peg.3222, g.1398.peg.2897, g.1398.peg.2077, g.1398.peg.1457, g.1398.peg.2329, g.1398.peg.1760, g.1398.peg.2647